561180.13 (emmamglass/ProbioticsAndWomensHealth): Pantothenate and CoA biosynthesis
Organism: Bifidobacterium gallicum DSM 20093 = LMG 11596
12 reactions and 8 genes.
The model file names no subsystems; reactions are grouped by the subsystem or pathway that their identifiers have in BiGG, VMH, KEGG or MetaCyc, so a group may be only a fragment of its pathway.
The model names genes by KEGG entries, such as badl:BADO_0494. These are probably homologs, not this organism's own genes.

1. ATP:pantothenate 4'-phosphotransferase, EC 2.7.1.33
   N-Pantothenoylcysteine + ATP ⇌ (R)-4'-Phosphopantothenoyl-L-cysteine + ADP + H+  (cytosol)
   Genes: badl:BADO_0494

2. CoA:apo-[acyl-carrier-protein] pantetheinephosphotransferase, EC 2.7.8.-, 2.7.8.7
   apo-ACP + CoA ⇌ Adenosine 3-5-bisphosphate + ACP  (cytosol)
   Genes: bla:BLA_0303

3. Acetolactate Synthase, EC 2.2.1.6
   2 Pyruvate + H+ → ALCTT + CO2  (cytosol)
   Genes: bla:BLA_0263 or bbb:BIF_00863

4. 2,3-Dihydroxy-3-Methylbutanoate:Nadp+ Oxidoreductase (Isomerizing), EC 1.1.1.86
   NADPH + H+ + ALCTT ⇌ NADP + 2,3-Dihydroxy-isovalerate  (cytosol)
   Genes: bni:BANAN_00740

5. 2,3-Dihydroxy-3-methylbutanoate hydro-lyase, EC 4.2.1.9
   2,3-Dihydroxy-isovalerate → H2O + 3-Methyl-2-oxobutanoate  (cytosol)
   Genes: bpsp:AH67_03480

6. ATP:pantothenate 4-phosphotransferase
   PAN [extracellular] + H2O [cytosol] + ATP [cytosol] → ADP [cytosol] + Phosphate [cytosol] + H+ [cytosol] + PAN [cytosol]

7. ATP:pantothenate 4'-phosphotransferase, EC 2.7.1.33
   PAN + ATP ⇌ 4-phosphopantothenate + ADP + H+  (cytosol)
   Genes: badl:BADO_0494

8. (R)-4'-Phosphopantothenate:L-cysteine ligase, EC 6.3.2.5, 6.3.2.51
   ATP + L-Cysteine + 4-phosphopantothenate → PPi + AMP + 2 H+ + (R)-4'-Phosphopantothenoyl-L-cysteine  (cytosol)

9. N-((R)-Pantothenoyl)-L-cysteine carboxy-lyase, EC 4.1.1.30
   N-Pantothenoylcysteine + H+ → CO2 + Pantetheine  (cytosol)

10. ATP:pantothenate 4'-phosphotransferase, EC 2.7.1.33, 2.7.1.34
   Pantetheine + ATP ⇌ Phosphopantetheine + ADP + H+  (cytosol)
   Genes: badl:BADO_0494

11. Pantetheine-Phosphate Adenylyltransferase, EC 2.7.7.3
   Phosphopantetheine + ATP → Dephospho-CoA + PPi  (cytosol)
   Genes: bni:BANAN_01475

12. Dephospho-Coa Kinase, EC 2.7.1.24
   ATP + Dephospho-CoA → ADP + CoA + H+  (cytosol)
   Genes: bad:BAD_0675

Genes: bni:BANAN_01475, badl:BADO_0494, bad:BAD_0675, bpsp:AH67_03480, bla:BLA_0303, bla:BLA_0263, bbb:BIF_00863, bni:BANAN_00740